One subsystem of Lactobacillus aviarius strain UMNLAv10 (Tjmoutinho/Lactobacillus), a genome-scale metabolic model of Ligilactobacillus aviarius: 3 reactions and 2 genes.
The model file names no subsystems; reactions are grouped by the subsystem or pathway that their identifiers have in BiGG, VMH, KEGG or MetaCyc, so a group may be only a fragment of its pathway.

1. S-aminomethyldihydrolipoylprotein:(6S)-tetrahydrofolate aminomethyltransferase (ammonia-forming), EC 2.1.2.10
   Tetrahydrofolate + S-Aminomethyldihydrolipoylprotein -> NH3 + 5-10-Methylenetetrahydrofolate + Dihydrolipolprotein  (cytosol)
   Genes: 1606__SBML_DOT:SBML_DOT__peg_._657

2. D-serine ammonia-lyase, EC 4.3.1.18
   D-Serine -> NH3 + Pyruvate  (cytosol)
   Genes: 1606__SBML_DOT:SBML_DOT__peg_._1228

3. L-threonine acetaldehyde-lyase (glycine-forming), EC 4.1.2.5
   Glycine + Acetaldehyde -> L-Threonine  (cytosol)

Genes: 1606__SBML_DOT:SBML_DOT__peg_._657, 1606__SBML_DOT:SBML_DOT__peg_._1228

Subsystem: Glycine, serine and threonine metabolism